One subsystem of SRR9206036.asm1 (Gibbons-Lab/2021_microbiome_course_data), a genome-scale metabolic model of an organism or community that the file does not name: 3 reactions and 1 gene.
The model file names no subsystems; reactions are grouped by the subsystem or pathway that their identifiers have in BiGG, VMH, KEGG or MetaCyc, so a group may be only a fragment of its pathway.

reaction | equation | compartment | EC | gene rule | PMID
Cysteine racemase | L-Cysteine <=> D-Cysteine | cytosol | - | k141_2_40 | -
Methionine racemase | L-Methionine <=> D-Methionine | cytosol | - | k141_2_40 | -
D Amino acid dehydrogenase  D met | Flavin adenine dinucleotide oxidized + H2O + D-Methionine => 2-keto-4-methylthiobutyrate + Flavin adenine dinucleotide reduced + Ammonium | cytosol | - | - | -

Subsystem: Alternate Carbon and Nitrogen source, D Amino acids Metabolism